One subsystem of AGORA2 Lactobacillus salivarius NIAS840, a genome-scale metabolic model of Lactobacillus salivarius NIAS840, version 2.01: 7 reactions and 7 genes.
Reactions are grouped by the subsystem they have in other AGORA2 strains.

1. ITP oxaloacetate carboxy lyase adding ITP phosphoenolpyruvate forming, irreversible
   ITP(3-) + Oxaloacetate -> CO2 + IDP(3-) + Phosphoenolpyruvate  (cytoplasm)
   Genes: NIAS840_RS05405

2. phosphoenolpyruvate carboxykinase, EC 4.1.1.49
   ATP + Oxaloacetate -> ADP + CO2 + Phosphoenolpyruvate  (cytoplasm)
   Genes: 1029822.3.803_20.peg

3. fumarate reductase, EC 1.3.99.1
   Fumarate + Menaquinol 8 -> Menaquinone 8 + Succinate  (cytoplasm)
   Genes: unknown genes and (NIAS840_RS01610 or NIAS840_RS03445) and unknown gene

4. succinate dehydrogenase, EC 1.3.5.2
   FAD + Succinate <-> FADH2 + Fumarate  (cytoplasm)
   Genes: NIAS840_RS01610 or NIAS840_RS03445

5. fumarate reductase, EC 1.3.99.1
   Fumarate + Ubiquinol-8 -> Ubiquinone-8 + Succinate  (cytoplasm)

6. Fumarase, EC 4.2.1.2
   Fumarate + H2O <-> L-malate  (cytoplasm)
   Genes: 1029822.3.309_36.peg

7. malic enzyme (NAD), EC 1.1.1.38
   L-malate + NAD+ -> CO2 + NADH + Pyruvate  (cytoplasm)
   Genes: NIAS840_RS01550 or WP_003705200.1

Subsystem: Citric acid cycle